BiGGr 562_58215: Cysteine Metabolism
Organism: Escherichia coli (genome 562.58215)
12 reactions and 20 genes.
The model file names no subsystems; reactions are grouped by the subsystem or pathway that their identifiers have in BiGG, VMH, KEGG or MetaCyc, so a group may be only a fragment of its pathway.

- ATP(4-) + GTP(4-) + water + sulfate => 5'-adenylyl sulfate(2-) + GDP(3-) + hydrogenphosphate + diphosphate(3-) in the cytosol. Sulfate adenyltransferase (EC 2.7.7.4), encoded by MILNIBAC_03806 and MILNIBAC_03807.
- 5'-adenylyl sulfate(2-) + ATP(4-) => ADP(3-) + hydron + 3'-phosphonato-5'-adenylyl sulfate(4-) in the cytosol. adenylyl-sulfate kinase (EC 2.7.1.25), encoded by MILNIBAC_03808. Rhea 24152.
- 5 hydron + 3 NADPH(4-) + sulfite => 3 water + hydrogen sulfide + 3 NADP(3-) in the cytosol. sulfite reductase (NADPH2) (EC 1.8.1.2), encoded by MILNIBAC_03793 and MILNIBAC_03794.
- O-acetyl-L-serine + hydrogen sulfide => acetate + L-cysteine zwitterion + hydron in the cytosol. cysteine synthase (EC 2.5.1.47, 2.5.1.65), encoded by MILNIBAC_04110 or MILNIBAC_04116. Rhea 14829.
- L-cysteine zwitterion + water => hydrogen sulfide + ammonium + pyruvate in the cytosol. Cysteine Desulfhydrase (EC 4.4.1.1, 4.4.1.28, 4.4.1.8), encoded by MILNIBAC_03518 or MILNIBAC_02819. Rhea 24931.
- 2-oxoglutarate(2-) + L-cysteine zwitterion => L-glutamate(1-) + 3-mercaptopyruvate in the cytosol. cysteine transaminase irreversible (EC 2.6.1.1, 2.6.1.3), encoded by MILNIBAC_01261. Rhea 17441.
- hydrogen cyanide + 3-mercaptopyruvate => hydron + pyruvate + thiocyanate in the cytosol. 3-mercaptopyruvate sulfurtransferase (EC 2.8.1.2), encoded by MILNIBAC_04012.
- 3-sulfinato-L-alaninate(2-) + 2 hydron => L-alanine + sulfur dioxide in the cytosol. L-cysteine sulfinic acid desulfurase (EC 4.1.1.12, 4.4.1.1), encoded by MILNIBAC_03742 or MILNIBAC_00461.
- acetyl-CoA(4-) + L-serine <=> O-acetyl-L-serine + coenzyme A(4-) in the cytosol. serine O-acetyltransferase (EC 2.3.1.30), encoded by MILNIBAC_02931. Rhea 24560.
- water + adenosine 3',5'-bismonophosphate(4-) => adenosine 5'-monophosphate(2-) + hydrogenphosphate in the cytosol. 3',5'-bisphosphate nucleotidase (EC 3.1.3.7, 3.1.3.97), encoded by MILNIBAC_02286. Rhea 10040.
- L-cysteinylglycine zwitterion + water => L-cysteine zwitterion + glycine in the cytosol. alanyl aminopeptidase (cys-gly) (EC 3.4.11.1, 3.4.11.2, 3.4.11.23), encoded by MILNIBAC_01257 or MILNIBAC_02246 or MILNIBAC_04010 or MILNIBAC_01881. Rhea 28783.
- D-cysteine zwitterion + water => hydrogen sulfide + ammonium + pyruvate in the cytosol. D-cysteine desulfhydrase (EC 4.4.1.15), encoded by MILNIBAC_00205. Rhea 11268.